ecoli (jotech/gapseq): NADH to cytochrome bd oxidase electron transfer I
Organism: an organism or community that the file does not name
15 reactions and 21 genes.

- H+ + NADH + Menaquinone 7 => NAD + mql7 in the cytosol. quinone reductase (EC 7.1.1.2), encoded by NP_414588.1 or NP_415139.2 or NP_415524.1 or NP_417810.1 or NP_418169.1 or NP_418632.1.
- H+ + NADH + Q => NAD + QH2 in the cytosol. NADH:ubiquinone oxidoreductase (EC 1.6.5.9), encoded by (NP_416780.1 and NP_416781.1 and NP_416783.1 and (NP_416784.1 or NP_416791.3) and NP_416785.1 and NP_416786.4 and NP_416787.1 and NP_416788.1 and NP_416789.2 and NP_416790.1) or NP_415139.2.
- 5 H+ [cytosol] + NADH [cytosol] + Ubiquinone-8 [cytosol] <=> NAD [cytosol] + 4 H+ [extracellular space] + Ubiquinol-8 [cytosol]. NADH dehydrogenase (ubiquinone-8 & 3 protons) (periplasm) (EC 7.1.1.2), encoded by NP_415139.2.
- H+ + NADH + Ubiquinone-8 => NAD + Ubiquinol-8 in the cytosol. dihydronicotinamide adenine dinucleotide-coenzyme Q reductase (EC 7.1.1.2), encoded by NP_415139.2.
- H+ + NADH + Ubiquinone-6 => NAD + Ubiquinol-6 in the cytosol. Complex I dehydrogenase (EC 7.1.1.2), encoded by NP_415139.2.
- 4 H+ [cytosol] + O2 [cytosol] + 2 Ubiquinol-8 [cytosol] => 2 H2O [cytosol] + 4 H+ [extracellular space] + 2 Ubiquinone-8 [cytosol]. ubiquinol oxidase (EC 7.1.1.7), encoded by (NP_415261.2 or NP_415497.1) and (NP_415262.1 or NP_415498.1).
- 5 H+ [cytosol] + NADH [cytosol] + Menaquinone 7 [cytosol] => NAD [cytosol] + 4 H+ [extracellular space] + mql7 [cytosol]. NADH dehydrogenase (menaquinone-7 & 4 protons) (EC 7.1.1.2), encoded by NP_415139.2.
- H+ + NADH + methylmenaquinone 7 => NAD + methymenaquinol 7 in the cytosol. NADH dehydrogenase (methylmenaquinone7 & no proton) (EC 7.1.1.2), encoded by NP_415139.2.
- 5 H+ [cytosol] + NADH [cytosol] + methylmenaquinone 7 [cytosol] <=> NAD [cytosol] + 4 H+ [extracellular space] + methymenaquinol 7 [cytosol]. NADH dehydrogenase (methylmenaquinone-7 & 4 protons) (EC 7.1.1.2), encoded by NP_415139.2.
- H+ + NADH + Menaquinone 8 => NAD + Menaquinol 8 in the cytosol. NADH dehydrogenase (menaquinone-8 & 0 protons) (EC 7.1.1.2), encoded by NP_415139.2.
- NAD [cytosol] + 3 H+ [extracellular space] + Menaquinol 8 [cytosol] => 4 H+ [cytosol] + NADH [cytosol] + Menaquinone 8 [cytosol]. NADH dehydrogenase (menaquinone-8 & 3 protons) (periplasm) (EC 7.1.1.2), encoded by NP_415139.2.
- 3 H+ [cytosol] + NADH [cytosol] + Menaquinone 8 [cytosol] => NAD [cytosol] + 2 H+ [extracellular space] + Menaquinol 8 [cytosol]. NADH dehydrogenase (menaquinone-8 & 2 protons) (EC 7.1.1.2), encoded by NP_415139.2.
- NAD [cytosol] + 3 H+ [extracellular space] + 2-Demethylmenaquinol 8 [cytosol] => 4 H+ [cytosol] + NADH [cytosol] + 2-Demethylmenaquinone 8 [cytosol]. NADH dehydrogenase (demethylmenaquinone-8 & 3 protons) (periplasm) (EC 7.1.1.2), encoded by NP_415139.2.
- H+ + NADH + 2-Demethylmenaquinone 8 => NAD + 2-Demethylmenaquinol 8 in the cytosol. quinone reductase (EC 7.1.1.2), encoded by NP_414588.1 or NP_415139.2 or NP_415524.1 or NP_417810.1 or NP_418169.1 or NP_418632.1.
- 3.8 H+ [cytosol] + NADH [cytosol] + 2-Demethylmenaquinone 8 [cytosol] => NAD [cytosol] + 2.8 H+ [extracellular space] + 2-Demethylmenaquinol 8 [cytosol]. NADH dehydrogenase (demethylmenaquinone-8 & 2.8 protons) (EC 7.1.1.2), encoded by NP_415139.2.

Genes: NP_414588.1, NP_415139.2, NP_415524.1, NP_417810.1, NP_418169.1, NP_418632.1, NP_416780.1, NP_416781.1, NP_416783.1, NP_416784.1, NP_416791.3, NP_416785.1, NP_416786.4, NP_416787.1, NP_416788.1, NP_416789.2, NP_416790.1, NP_415261.2, NP_415497.1, NP_415262.1, NP_415498.1